Pyruvate metabolism in Capnocytophaga ochracea DSM 7271
Subsystem of AGORA 1.03 Capnocytophaga ochracea DSM 7271, a genome-scale metabolic model of Capnocytophaga ochracea DSM 7271. It holds 13 reactions and 11 genes.

1. Acetyl-CoA:carbon-dioxide ligase (ADP-forming) (ACCOACL)
   Acetyl-CoA + Carboxybiotin-carboxyl-carrier protein -> Holocarboxylase (biotin covalent bound to Lys residue of apoC) + Malonyl-CoA  (cytosol)
   Genes: g.1959.peg.1682 and g.1959.peg.729

2. 2-Oxogluterate synthase (AKGS)
   CO2 + NADH + Succinyl-CoA -> 2-Oxoglutarate + CoA + NAD+  (cytosol)
   Genes: 521097.5.peg.1718 or 521097.5.peg.1721

3. D-Lactate dehydrogenase irreversible (D_LACD)
   2 Ferricytochrome c + (R)-lactate -> 2 Ferrocytochrome C + 2 H+ + pyruvate  (cytosol)
   Genes: g.1959.peg.315

4. D-Lactate Dehydrogenase (LDH_D), EC 1.1.1.28
   (R)-lactate + NAD+ <-> H+ + NADH + pyruvate  (cytosol)
   Genes: g.1959.peg.315 or g.1959.peg.315

5. pyruvate oxidase (POX)
   H2O + pyruvate + Ubiquinone-8 -> acetate + CO2 + Ubiquinol-8  (cytosol)
   Genes: g.1959.peg.2138

6. acetate kinase (ACKr), EC 2.7.2.1, 2.7.2.15
   acetate + ATP <-> Acetyl phosphate + ADP  (cytosol)
   Genes: g.1959.peg.60

7. phosphotransacetylase (PTAr), EC 2.3.1.8
   Acetyl-CoA + phosphate <-> Acetyl phosphate + CoA  (cytosol)
   Genes: g.1959.peg.385

8. S lactate acetaldehyde lyase formate forming, irreversible (LACLi)
   (S)-lactate -> acetaldehyde + Formate  (cytosol)
   Genes: g.1959.peg.680

9. D-lactate dehydrogenase (LDH_D2)
   (R)-lactate + Ubiquinone-8 -> pyruvate + Ubiquinol-8  (cytosol)
   Genes: g.1959.peg.315

10. L-Lactate dehydrogenase, irreversible (L_LACD)
   2 Ferricytochrome c + (S)-lactate -> 2 Ferrocytochrome C + 2 H+ + pyruvate  (cytosol)
   Genes: g.1959.peg.1602

11. L-Lactate dehydrogenase (ubiquinone) (L_LACD2), EC 1.1.2.3
   (S)-lactate + Ubiquinone-8 -> pyruvate + Ubiquinol-8  (cytosol)
   Genes: g.1959.peg.1602

12. L-Lactate dehydrogenase (menaquinone) (L_LACD3), EC 1.1.2.3
   (S)-lactate + Menaquinone 8 -> Menaquinol 8 + pyruvate  (cytosol)
   Genes: g.1959.peg.1602

13. Malic Enzyme (NADP) (ME2), EC 1.1.1.40
   (S)-malate(2-) + NADP+ -> CO2 + NADPH + pyruvate  (cytosol)
   Genes: g.1959.peg.1919

Genes: g.1959.peg.1682, g.1959.peg.729, g.1959.peg.60, 521097.5.peg.1718, 521097.5.peg.1721, g.1959.peg.315, g.1959.peg.680, g.1959.peg.1602, g.1959.peg.1919, g.1959.peg.2138, g.1959.peg.385